C_reinhardtii_iCre1355_auto (ankueken/network_reduction_by_balanced_complexes): Fatty acid elongation in mitochondria
Organism: an organism or community that the file does not name
18 reactions.
The model file names no subsystems; reactions are grouped by the subsystem or pathway that their identifiers have in BiGG, VMH, KEGG or MetaCyc, so a group may be only a fragment of its pathway.

reaction | equation | compartment | EC | gene rule | PMID
Acetyl-CoA C-acyltransferase (C6:0) | Acetyl-CoA + Butanoyl-CoA → 3-Oxohexanoyl-CoA + CoA | mitochondrion | 2.3.1.16, 2.3.1.9 | - | -
3-hydroxyacyl-CoA dehydrogenase (C6:0) | 3-Oxohexanoyl-CoA + H+ + NADH → (S)-3-Hydroxyhexanoyl-CoA + NAD+ | mitochondrion | 1.1.1.211, 1.1.1.35 | - | -
Enoyl-CoA hydratase (C6:0) | (S)-3-Hydroxyhexanoyl-CoA → H2O + Trans-Hex-2-enoyl-CoA | mitochondrion | 4.2.1.17, 4.2.1.74 | - | -
Enoyl-CoA hydratase (C6:0) | H2O + Trans-Hex-2-enoyl-CoA → (S)-3-Hydroxyhexanoyl-CoA | mitochondrion | 4.2.1.17, 4.2.1.74 | - | -
3-hydroxyacyl-CoA dehydrogenase (C6:0) | (S)-3-Hydroxyhexanoyl-CoA + NAD+ → 3-Oxohexanoyl-CoA + H+ + NADH | mitochondrion | 1.1.1.211, 1.1.1.35 | - | -
Acetyl-CoA C-acyltransferase (C8:0) | Acetyl-CoA + Hexanoyl-CoA (n-C6:0CoA) → 3-Oxooctanoyl-CoA + CoA | mitochondrion | 2.3.1.9 | - | -
3-hydroxyacyl-CoA dehydrogenase (C8:0) | 3-Oxooctanoyl-CoA + H+ + NADH → (S)-3-Hydroxyoctanoyl-CoA + NAD+ | mitochondrion | 1.1.1.211, 1.1.1.35 | - | -
Enoyl-CoA hydratase (C8:0) | (S)-3-Hydroxyoctanoyl-CoA → H2O + Trans-Oct-2-enoyl-CoA | mitochondrion | 4.2.1.17, 4.2.1.74 | - | -
Trans-2-enoyl-CoA reductase (NADPH) (C8:0) | H+ + NADPH + Trans-Oct-2-enoyl-CoA → NADP+ + Octanoyl-CoA (n-C8:0CoA) | mitochondrion | 1.3.1.38, 1.3.1.8 | - | -
Enoyl-CoA hydratase (C8:0) | H2O + Trans-Oct-2-enoyl-CoA → (S)-3-Hydroxyoctanoyl-CoA | mitochondrion | 4.2.1.17, 4.2.1.74 | - | -
3-hydroxyacyl-CoA dehydrogenase (C8:0) | (S)-3-Hydroxyoctanoyl-CoA + NAD+ → 3-Oxooctanoyl-CoA + H+ + NADH | mitochondrion | 1.1.1.211, 1.1.1.35 | - | -
Enoyl-CoA hydratase (C14:0) | (S)-3-Hydroxytetradecanoyl-CoA → H2O + Trans-Tetradec-2-enoyl-CoA | mitochondrion | 4.2.1.17, 4.2.1.74 | - | -
Trans-2-enoyl-CoA reductase (NADPH) (C14:0) | H+ + NADPH + Trans-Tetradec-2-enoyl-CoA → NADP+ + Tetradecanoyl-CoA (n-C14:0CoA) | mitochondrion | 1.3.1.38, 1.3.1.8 | - | -
Enoyl-CoA hydratase (C14:0) | H2O + Trans-Tetradec-2-enoyl-CoA → (S)-3-Hydroxytetradecanoyl-CoA | mitochondrion | 4.2.1.17, 4.2.1.74 | - | -
Enoyl-CoA hydratase (C16:0) | (S)-3-Hydroxyhexadecanoyl-CoA → H2O + Trans-Hexadec-2-enoyl-CoA | mitochondrion | 4.2.1.17, 4.2.1.74 | - | -
Enoyl-CoA hydratase (C16:0) | H2O + Trans-Hexadec-2-enoyl-CoA → (S)-3-Hydroxyhexadecanoyl-CoA | mitochondrion | 4.2.1.17, 4.2.1.74 | - | -
3-hydroxyacyl-CoA dehydrogenase (C16:0) | (S)-3-Hydroxyhexadecanoyl-CoA + NAD+ → 3-Oxohexadecanoyl-CoA + H+ + NADH | mitochondrion | 1.1.1.211, 1.1.1.35 | - | -
3-hydroxyacyl-CoA dehydrogenase (C16:0) | 3-Oxohexadecanoyl-CoA + H+ + NADH → (S)-3-Hydroxyhexadecanoyl-CoA + NAD+ | mitochondrion | 1.1.1.211, 1.1.1.35 | - | -